Amino Acid Metabolism in Synechocystis sp. PCC 6803
Subsystem of Synechocystis_6803 (krotlkpt/syn-growth-fit), a genome-scale metabolic model of Synechocystis sp. PCC 6803. It holds 11 reactions and 11 genes.
The model file names no subsystems; reactions are grouped by the subsystem or pathway that their identifiers have in BiGG, VMH, KEGG or MetaCyc, so a group may be only a fragment of its pathway.

1. Shikimate kinase (SHKK_1), EC 2.7.1.71
   ATP + Shikimate → ADP + Shikimate 3-phosphate + H+  (cytosol)
   Genes: sll1669

2. PUTA3, EC 1.2.1.88
   L-Glutamate 5-semialdehyde + NAD+ + H2O → L-Glutamate + NADH + 2 H+  (cytosol)
   Genes: sll1561

3. LL-diaminopimelate aminotransferase (LDAPAT), EC 2.6.1.83
   2,3,4,5-Tetrahydrodipicolinate + L-Glutamate + H2O + H+ → LL-2,6-Diaminoheptanedioate + 2-Oxoglutarate  (cytosol)
   Genes: sll0480

4. Pyrroline-5-carboxylate reductas (NADP) (P5CR_1), EC 1.5.1.2
   (S)-1-Pyrroline-5-carboxylate + NADPH + 2 H+ → L-Proline + NADP+  (cytosol)
   Genes: slr0661

5. Argininosuccinate synthase, reversible (ARGSS2), EC 6.3.4.5
   ATP + L-Citrulline + L-Aspartate → AMP + Diphosphate + N-(L-Arginino)succinate + H+  (cytosol)
   Genes: slr0585

6. Homoserine kinase (HSK_2), EC 2.7.1.39
   ATP + L-Homoserine → ADP + O-Phospho-L-homoserine + H+  (cytosol)
   Genes: sll1760

7. Phosphoribosyl-ATP pyrophosphatase (PRATPP_1), EC 3.6.1.31
   1-(5-Phospho-D-ribosyl)-ATP + H2O → Phosphoribosyl-AMP + Diphosphate + H+  (cytosol)
   Genes: slr0608

8. Citramalate dehydratase (CITCIa), EC 4.2.1.35
   (R)-2-Methylmalate ⇌ 2-Methylmaleate + H2O  (cytosol)
   Genes: sll1444 and sll1470

9. 3-methylmalate hydratase (CITCIb), EC 4.2.1.33
   2-Methylmaleate + H2O ⇌ D-erythro-3-Methylmalate  (cytosol)
   Genes: sll1444 and sll1470

10. Carboxyspermidine dehydrogenase (CSPMDDH), EC 1.5.1.43
   L-Aspartate 4-semialdehyde + H+ + NADPH + Putrescine → Carboxyspermidine + H2O + NADP+  (cytosol)
   Genes: slr0049

11. Carboxynorspermidine decarboxylase (CSPMDDC), EC 4.1.1, 4.1.1.96
   Carboxyspermidine + H+ → CO2 + Spermidine  (cytosol)
   Genes: sll0873

Genes: sll1669, sll1561, slr0661, slr0585, sll1760, sll0480, slr0608, sll1444, sll1470, sll0873, slr0049